One subsystem of AGORA2 Streptococcus agalactiae GB00955, a genome-scale metabolic model of Streptococcus agalactiae GB00955, version 2.01: 16 reactions and 12 genes.

1. S-Adenosyl-L-methionine:zymosterol C-methyltransferase
   S-Adenosyl-L-methionine + zymosterol <-> S-Adenosyl-L-homocysteine + Fecosterol + H+  (cytosol)
   Genes: SAG0369_RS119195 or WP_000158597.1

2. S-Adenosyl-L-methionine: Cycloartenol Methyltransferase
   S-Adenosyl-L-methionine + Cycloartenol <-> 24-Methylenecycloartanol + S-Adenosyl-L-homocysteine + H+  (cytosol)
   Genes: SAG0369_RS119195 or WP_000158597.1

3. S-Adenosyl-L-methionine:5,7,4-trihydroxyflavone 4-O-methyltransferase
   S-Adenosyl-L-methionine + Apigenin <-> Acacetin + S-Adenosyl-L-homocysteine + H+  (cytosol)
   Genes: SAG0369_RS114550 or WP_000244914.1

4. hydroxycinnamoyl-CoA:anthocyanidin 3,5-diglucoside 5-O-glucoside-6-O-hydroxycinnamoyltransferase
   Caffeoyl-CoA + Pelargonidin 3,5-di-beta-D-glucoside <-> CoA + H+ + Pelargonidin 3-glucoside 5-caffeoylglucoside  (cytosol)
   Genes: SAG0369_RS117930

5. hydroxycinnamoyl-CoA:anthocyanidin 3,5-diglucoside 5-O-glucoside-6-O-hydroxycinnamoyltransferase
   Caffeoyl-CoA + Delphinidin 3,5-diglucoside <-> CoA + Delphinidin 3-glucoside 5-caffoyl-glucoside + H+  (cytosol)
   Genes: SAG0369_RS117930

6. hydroxycinnamoyl-CoA:anthocyanidin 3,5-diglucoside 5-O-glucoside-6-O-hydroxycinnamoyltransferase
   4-coumaroyl-CoA(4-) + Pelargonidin 3,5-di-beta-D-glucoside <-> Pelargonidin 3-O-beta-D-glucoside 5-O-(6-coumaroyl-beta-D-glucoside) + CoA  (cytosol)
   Genes: SAG0369_RS117930

7. hydroxycinnamoyl-CoA:anthocyanidin 3,5-diglucoside 5-O-glucoside-6-O-hydroxycinnamoyltransferase
   4-coumaroyl-CoA(4-) + Delphinidin 3,5-diglucoside <-> Delphinidin 3-O-beta-D-glucoside 5-O-(6-coumaroyl-beta-D-glucoside) + CoA  (cytosol)
   Genes: SAG0369_RS117930

8. hydroxycinnamoyl-CoA:anthocyanidin 3,5-diglucoside 5-O-glucoside-6-O-hydroxycinnamoyltransferase
   Caffeoyl-CoA + Cyanin <-> Cyanidin 3-glucoside 5-caffeoylglucoside + CoA + H+  (cytosol)
   Genes: SAG0369_RS117930

9. hydroxycinnamoyl-CoA:anthocyanidin 3,5-diglucoside 5-O-glucoside-6-O-hydroxycinnamoyltransferase
   4-coumaroyl-CoA(4-) + Cyanin <-> Cyanidin 3-O-beta-D-glucoside 5-O-(6-coumaroyl-beta-D-glucoside) + CoA  (cytosol)
   Genes: SAG0369_RS117930

10. (R)-mandelate:NAD+ 2-oxidoreductase
   NAD+ + (R)-Mandelate <-> Benzoylformate + H+ + NADH  (cytosol)
   Genes: WP_000542448.1 or SAG0369_RS111455

11. (R)-(+)-Citronellal:NAD+ Oxidoreductase
   H2O + NAD+ + (R)-(+)-Citronellal <-> Citronellate + 2 H+ + NADH  (cytosol)
   Genes: WP_000542448.1 or SAG0369_RS111455

12. (S)-(-)-Citronellal:NAD+ Oxidoreductase
   H2O + NAD+ + (S)-3,7-Dimethyloct-6-enal <-> Citronellate + 2 H+ + NADH  (cytosol)
   Genes: WP_000542448.1 or SAG0369_RS111455

13. thiomorpholine-3-carboxylate:NADP+ 5,6-oxidoreductase
   NADP+ + Thiomorpholine 3-carboxylate <-> 3,4-Dehydrothiomorpholine-3-carboxylate + H+ + NADPH  (cytosol)
   Genes: QOR44_RS05405 [WP_000766628.1] or WP_000673645.1

14. thiomorpholine-3-carboxylate:NAD+ 5,6-oxidoreductase
   NAD+ + Thiomorpholine 3-carboxylate <-> 3,4-Dehydrothiomorpholine-3-carboxylate + H+ + NADH  (cytosol)
   Genes: WP_000673645.1 or QOR44_RS05405 [WP_000766628.1]

15. violaxanthin-neoxanthin isomerase (epoxide-opening)
   Violaxanthin <-> Neoxanthin  (cytosol)
   Genes: SAG0369_RS119910 or WP_000049272.1 or WP_000675284.1

16. violaxanthin-neoxanthin isomerase (epoxide-opening)
   9-cis-Neoxanthin <-> 9-cis-Violaxanthin  (cytosol)
   Genes: SAG0369_RS119910 or WP_000049272.1 or WP_000675284.1

Genes: SAG0369_RS119195, WP_000158597.1, SAG0369_RS117930, WP_000542448.1, SAG0369_RS111455, SAG0369_RS114550, WP_000244914.1, QOR44_RS05405, WP_000673645.1, SAG0369_RS119910, WP_000049272.1, WP_000675284.1

Subsystem: Flavonoid, isoflavonoid, and polyphenol metabolism